AGORA2 Bacillus cereus AH820: Vitamin B12 metabolism
Organism: Bacillus cereus AH820
14 reactions and 10 genes.

- ATP + Cobinamide + H+ <=> Adenosyl cobinamide + triphosphate(5-) in the cytosol. Cobinamide adenyltransferase (EC 2.5.1.17), no gene assigned.
- Adenosyl cobinamide + ATP => Adenosyl cobinamide phosphate + ADP + H+ in the cytosol. Adenosyl cobinamide kinase (EC 2.7.1.156), no gene assigned.
- Adenosyl cobinamide phosphate + GTP + H+ => Adenosine-GDP-cobinamide + Diphosphate in the cytosol. Adenosyl cobinamide phosphate guanyltransferase (EC 2.7.1.156), no gene assigned.
- Adenosine-GDP-cobinamide + N1-(alpha-D-ribosyl)-5,6-dimethylbenzimidazole => Adenosylcobalamin + GMP + H+ in the cytosol. Adenosylcobalamin 5-phosphate synthase (EC 3.1.3.73), no gene assigned.
- S-Adenosyl-L-methionine + cobalt-precorrin 3 => S-Adenosyl-L-homocysteine + cobalt-precorrin 4 in the cytosol. precorrin-3B C17-methyltransferase (EC 2.1.1.131), encoded by 405535.8.5811_9.peg.
- S-Adenosyl-L-methionine + Precorrin 1 <=> S-Adenosyl-L-homocysteine + dihydrosirohydrochlorin in the cytosol. S adenosyl L methionine precorrin 1 C methyltransferase, encoded by BCAH820_RS10920 or BCAH820_RS07640.
- S-Adenosyl-L-methionine + Uroporphyrinogen III <=> S-Adenosyl-L-homocysteine + H+ + Precorrin 1 in the cytosol. S adenosyl L methionine uroporphyrinogen III C methyltransferase, encoded by BCAH820_RS07640 or BCAH820_RS10920.
- dihydrosirohydrochlorin + NAD+ => H+ + NADH + sirohydrochlorin in the cytosol. sirohydrochlorin dehydrogenase (NAD) (EC 1.3.1.76, 2.1.1.107), encoded by 405535.8.1457_2.peg or 405535.8.1459_1.peg or 405535.8.2120_1.peg or 405535.8.2122_2.peg.
- Fe2+ + sirohydrochlorin => 3 H+ + Siroheme in the cytosol. sirohydrochlorin ferrochelatase (EC 2.1.1.107, 1.3.1.76, 4.99.1.4), no gene assigned.
- S-Adenosyl-L-methionine + cobalt-precorrin 5 + H2O => Acetaldehyde + S-Adenosyl-L-homocysteine + cobalt-precorrin 6 + H+ in the cytosol. precorrin-5 C1-methyltransferase (EC 2.1.1.-), encoded by BCAH820_RS06475.
- 2 S-Adenosyl-L-methionine + Coproporphyrinogen III => 2 CO2 + 2 5-Deoxyadenosine + 2 L-methionine + Protoporphyrinogen IX in the cytosol. Oxygen Independent coproporphyrinogen-III oxidase (EC 1.3.99.22), encoded by BCAH820_RS04860.
- ATP + Cob(I)yrinate a,c diamide + H+ => Adenosyl cobyrinate diamide + triphosphate(5-) in the cytosol. cob(I)yrinic acid a,c-diamide adenosyltransferase (EC 2.5.1.17), encoded by 405535.8.1511_31.peg.
- S-Adenosyl-L-methionine + Precorrin 3B => S-Adenosyl-L-homocysteine + 3 H+ + Precorrin 4 in the cytosol. precorrin-3B C17-methyltransferase (EC 2.1.1.131), encoded by 405535.8.5811_9.peg.
- N1-(5-Phospho-alpha-D-ribosyl)-5,6-dimethylbenzimidazole + H2O => phosphate + N1-(alpha-D-ribosyl)-5,6-dimethylbenzimidazole in the cytosol. alpha-ribazole 5-phosphate phosphatase (EC 3.1.3.-), no gene assigned.